Lysine biosynthesis in an organism or community that the file does not name
Subsystem of gapfilled_cpd00017_c0 (C-CoMP-STC/GEM-mit1002), a genome-scale metabolic model of an organism or community that the file does not name. It holds 12 reactions and 10 genes.
The model file names no subsystems; reactions are grouped by the subsystem or pathway that their identifiers have in BiGG, VMH, KEGG or MetaCyc, so a group may be only a fragment of its pathway.

1. N-Succinyl-LL-2,6-diaminoheptanedioate amidohydrolase (rxn01973_c0), EC 3.5.1.18
   H2O + N-Succinyl-L-2,6-diaminopimelate <=> Succinate + LL-2,6-Diaminopimelate  (cytosol)
   Genes: 1482 or 2663

2. LL-2,6-Diaminoheptanedioate 2-epimerase (rxn01974_c0), EC 5.1.1.7
   LL-2,6-Diaminopimelate <=> meso-2,6-Diaminopimelate  (cytosol)
   Genes: 153

3. UDP-N-acetylmuramoyl-L-alanyl-D-glutamate:(L)-meso-2,6-diaminoheptanedioate gamma-ligase (ADP-forming) (rxn02011_c0), EC 6.3.2.13
   ATP + meso-2,6-Diaminopimelate + UDP-N-acetylmuramoyl-L-alanyl-D-glutamate => ADP + Phosphate + H+ + UDP-N-acetylmuramoyl-L-alanyl-D-gamma-glutamyl-meso-2-6-diaminopimelate  (cytosol)
   Genes: 2927

4. UDP-N-acetylmuramoyl-L-alanyl-D-glutamyl-meso-2,6-diaminoheptanedioate:D-alanyl-D-alanine ligase(ADP-forming) (rxn03164_c0), EC 6.3.2.10, 6.3.2.15
   ATP + Ala-Ala + UDP-N-acetylmuramoyl-L-alanyl-D-gamma-glutamyl-meso-2-6-diaminopimelate => ADP + Phosphate + H+ + UDP-N-acetylmuramoyl-L-alanyl-D-glutamyl-6-carboxy-L-lysyl-D-alanyl- D-alanine  (cytosol)
   Genes: 2926

5. meso-2,6-diaminoheptanedioate carboxy-lyase (L-lysine-forming) (rxn00313_c0), EC 4.1.1.20
   H+ + meso-2,6-Diaminopimelate => CO2 + L-Lysine  (cytosol)
   Genes: 154

6. L-aspartate-4-semialdehyde hydro-lyase [adding pyruvate and cyclizing; (2S,4S)-4-hydroxy-2,3,4,5-tetrahydrodipicolinate-forming] (rxn40037_c0), EC 4.3.3.7
   Pyruvate + L-Aspartate4-semialdehyde <=> H2O + H+ + (2S,4S)-4-Hydroxy-2,3,4,5-tetrahydrodipicolinate  (cytosol)
   Genes: 165 or 2122

7. 2,3,4,5-tetrahydrodipicolinate:NADP+ 4-oxidoreductase (rxn39452_c0)
   H2O + NADP + tetrahydrodipicolinate <=> NADPH + H+ + (2S,4S)-4-Hydroxy-2,3,4,5-tetrahydrodipicolinate  (cytosol)
   Genes: 1412

8. 2,3,4,5-tetrahydrodipicolinate:NAD+ 4-oxidoreductase (rxn39451_c0), EC 1.17.1.8
   H2O + NAD + tetrahydrodipicolinate <=> NADH + H+ + (2S,4S)-4-Hydroxy-2,3,4,5-tetrahydrodipicolinate  (cytosol)
   Genes: 1412

9. rxn03012 (rxn03012_c0), EC 3.5.99.-
   L-2-Amino-6-oxopimelate => H2O + H+ + tetrahydrodipicolinate  (cytosol)

10. Succinyl-CoA:2,3,4,5-tetrahydropyridine-2,6-dicarboxylate N-succinyltransferase (rxn03031_c0), EC 2.3.1.117
   H2O + Succinyl-CoA + tetrahydrodipicolinate => CoA + N-Succinyl-L-2-amino-6-oxopimelate  (cytosol)
   Genes: 975

11. 2,3,4,5-Tetrahydrodipicolinate:NADP+ oxidoreductase (rxn02929_c0), EC 1.3.1.26
   NADP + tetrahydrodipicolinate <=> NADPH + H+ + Dihydrodipicolinate  (cytosol)
   Genes: 1412

12. L-2-Aminoadipate:2-oxoglutarate aminotransferase (rxn01423_c0), EC 2.6.1.39
   2-Oxoglutarate + L-2-Aminoadipate <=> L-Glutamate + 2-Oxoadipate  (cytosol)